Pathway: Quorum sensing - Staphylococcus haemolyticus Sh29/312/L2
KEGG pathway shh02024
Organism: Staphylococcus haemolyticus Sh29/312/L2 (Prokaryotes > Bacteria > Bacilli > Staphylococcus)
Projected from a reference pathway through KEGG orthologs, so not all of it need apply to this organism.
Class: Cellular Processes > Cellular community - prokaryotes

[Interactions and regulation (reference wiring, genes placed by orthology)]
  agrD is linked to ShL2_00883 [agrC] via AIP-1/AIP-2/AIP-3.
  ShL2_00883 [agrC] activates agrA by phosphorylation.
  agrA induces expression of agrA, ShL2_00883 [agrC], agrD, agrB and ShL2_01677 [psmB] group (ShL2_01677 [psmB], ShL2_01678 [psmB], ShL2_01676 [psmB], ShL2_01675 [psmB], ShL2_01674 [psmB]).
  luxS is linked to R-THMF (relation type not given).
  agrB is linked to ShL2_00883 [agrC] via GBAP.
  agrA induces expression of splF.

[Genes]
  luxS (ShL2_00792): autoinducer-2 production protein LuxS [K07173; EC 4.4.1.21]
  hfq (ShL2_01539): RNA chaperone, host factor-1 protein [K03666]
  trpE (ShL2_01419): anthranilate synthase component I [K01657; EC 4.1.3.27]
  trpG (ShL2_01418): anthranilate synthase, glutamine amidotransferase, component II [K01658; EC 4.1.3.27]
  ShL2_00285: metallo-beta-lactamase family protein [K13075; EC 3.1.1.81]
  ShL2_01355: hypothetical protein [K20276]
  vraA (ShL2_02213): long chain fatty acid CoA ligase, VraA [K01897; EC 6.2.1.3]
  ribD (ShL2_01036): bifunctional pyrimidine reductase / riboflavin biosynthesis protein [K11752; EC 3.5.4.26, 1.1.1.193]
  ShL2_02128: hypothetical protein [K09936]
  agrD (ShL2_00884): staphylococcal accessory gene regulator protein D [K07800]
  agrB (ShL2_00885): accessory gene regulator B [K07813]
  ShL2_00883: accessory gene regulator protein C [K07706; EC 2.7.13.3]
  agrA (ShL2_00882): autoinducer sensor protein response regulator protein [K07707]
  ShL2_01677: antibacterial protein (phenol soluble modulin) [K20337]
  ShL2_01678: antibacterial protein (phenol soluble modulin) [K20337]
  ShL2_01676: antibacterial protein (phenol soluble modulin) [K20337]
  ShL2_01675: antibacterial protein (phenol soluble modulin) [K20337]
  ShL2_01674: antibacterial protein (phenol soluble modulin) [K20337]
  rot (ShL2_01043): repressor of toxins, Rot [K20338]
  opp3A (ShL2_01829): oligopeptide ABC superfamily ATP binding cassette transporter, binding protein, Opp3A [K15580]
  oppB (ShL2_01833): oligopeptide ABC superfamily ATP binding cassette transporter, membrane protein [K15581]
  oppC (ShL2_01832): oligopeptide ABC superfamily ATP binding cassette transporter, membrane protein [K15582]
  oppD (ShL2_01831): oligopeptide ABC superfamily ATP binding cassette transporter, ABC protein [K15583]
  oppF (ShL2_01830): oligopeptide ABC superfamily ATP binding cassette transporter, ABC protein [K10823]
  opp-1A_1 (ShL2_00074): oligopeptide ABC superfamily ATP binding cassette transporter, binding protein [K02035]
  opp-1A_2 (ShL2_00210): oligopeptide ABC superfamily ATP binding cassette transporter, binding protein [K02035]
  opp-2B_2 (ShL2_00209): oligopeptide ABC superfamily ATP binding cassette transporter, membrane protein [K02033]
  opp-2B_1 (ShL2_00075): oligopeptide ABC superfamily ATP binding cassette transporter, membrane protein [K02033]
  opp-2C_1 (ShL2_00076): oligopeptide ABC superfamily ATP binding cassette transporter, membrane protein [K02034]
  opp-2C_2 (ShL2_00208): oligopeptide ABC superfamily ATP binding cassette transporter, membrane protein [K02034]
  opp-1D_2 (ShL2_00207): oligopeptide ABC superfamily ATP binding cassette transporter, ABC protein [K02031]
  opp-1D_1 (ShL2_00077): oligopeptide ABC superfamily ATP binding cassette transporter, ABC protein [K02031]
  ShL2_00078: ABC superfamily ATP binding cassette transporter, ABC protein [K02032]
  lacD (ShL2_00740): tagatose 1,6-diphosphate aldolase [K01635; EC 4.1.2.40]
  oxaI_2 (ShL2_00835): OxaI/YidC membrane insertion protein [K03217]
  oxaI_1 (ShL2_00518): OxaI/YidC membrane insertion protein [K03217]
  splF (ShL2_00097): Serine protease SplF precursor [K01318; EC 3.4.21.19]
  comK (ShL2_01789): competence transcription factor ComK [K02250]
  secF (ShL2_01166): RND superfamily resistance-nodulation-cell division protein:proton (H+) antiporter [K12257]
  secE (ShL2_02260): preprotein translocase subunit SecE [K03073]
  secG (ShL2_01960): preprotein translocase subunit SecG [K03075]
  secY_2 (ShL2_00721): Sec family Type I general secretory pathway preprotein translocase SecY_1 [K03076]
  secY_1 (ShL2_00246): preprotein translocase subunit SecY [K03076]
  yajC (ShL2_01165): Sec family Type I general secretory pathway preprotein translocase subunit YajC [K03210]
  secA2 (ShL2_00249): Sec family Type I general secretory pathway protein SecA [K03070; EC 7.4.2.8]
  secA (ShL2_01991): Sec family Type I general secretory pathway preprotein translocase subunit SecA [K03070; EC 7.4.2.8]
  ftsY (ShL2_01611): cell division protein FtsY [K03110]
  ShL2_01609: signal recognition particle protein [K03106; EC 3.6.5.4]
